One subsystem of GCA_013009555.1 (dienerlab/2026_strain_course), a genome-scale metabolic model of an organism or community that the file does not name: 8 reactions and 8 genes.

reaction | equation | compartment | EC | gene rule | PMID
hydrogen-carbonate:L-glutamine amido-ligase (ADP-forming, carbamate-phosphorylating) | H2O + 2 ATP + L-Glutamine + H2CO3 => 2 H+ + Phosphate + 2 ADP + L-Glutamate + Carbamoylphosphate | cytosol | 6.3.5.5 | (CP046176_1_3029 or CP046176_1_3655) and CP046176_1_3030 | -
Acetyl-CoA:L-glutamate N-acetyltransferase | L-Glutamate + Acetyl-CoA => H+ + CoA + N-Acetyl-L-glutamate | cytosol | 2.3.1.1 | CP046176_1_4117 | -
ATP:N-acetyl-L-glutamate 5-phosphotransferase | ATP + N-Acetyl-L-glutamate <=> ADP + n-acetylglutamyl-phosphate | cytosol | 2.7.2.8 | CP046176_1_158 | -
N-acetyl-L-glutamate-5-semialdehyde:NADP+ 5-oxidoreductase (phosphrylating) | Phosphate + NADP + 2-Acetamido-5-oxopentanoate <=> H+ + NADPH + n-acetylglutamyl-phosphate | cytosol | 1.2.1.38 | CP046176_1_3817 | -
N2-Acetyl-L-ornithine:2-oxoglutarate aminotransferase | 2-Oxoglutarate + N-Acetylornithine <=> L-Glutamate + 2-Acetamido-5-oxopentanoate | cytosol | 2.6.1.11 | CP046176_1_3816 | -
L-Citrulline:L-aspartate ligase (AMP-forming) | ATP + L-Aspartate + Citrulline => 2 H+ + AMP + PPi + L-Argininosuccinate | cytosol | 6.3.4.5 | CP046176_1_3818 | -
2-(Nomega-L-arginino)succinate arginine-lyase (fumarate-forming) | L-Argininosuccinate <=> Fumarate + L-Arginine | cytosol | 4.3.2.1 | CP046176_1_4117 | -
rxn07456 | 2 ATP + H2CO3 + NH3 => 2 H+ + Phosphate + 2 ADP + Carbamoylphosphate | cytosol | 6.3.5.5 | (CP046176_1_3029 or CP046176_1_3655) and CP046176_1_3030 | -

Subsystem: L-arginine biosynthesis II (acetyl cycle)